Biosynthesis of amino acids - Labrenzia sp. PHM005
KEGG pathway labp01230
Organism: Labrenzia sp. PHM005 (Prokaryotes > Bacteria > Alphaproteobacteria > Labrenzia)
Derived from the reference map by orthology, which does not show that the pathway is active here.
Class: Pathway map

## Valine/isoleucine biosynthesis, pyruvate => valine / 2-oxobutanoate => isoleucine (module M00019, complete in this genome)
(1) Pyruvate => (S)-2-Acetolactate. (S)-2-Acetolactate + CO2 <=> 2 Pyruvate (R00226, EC 2.2.1.6). Catalysed by acetolactate synthase I/II/III large subunit: FJ695_01310, FJ695_06750, FJ695_10580, FJ695_12300, FJ695_12890, FJ695_22905, FJ695_23360, FJ695_27055; acetolactate synthase I/III small subunit: ilvN (FJ695_12885).
(2) (S)-2-Acetolactate <=> 3-Hydroxy-3-methyl-2-oxobutanoic acid (R05071, EC 1.1.1.86). Catalysed by ketol-acid reductoisomerase: ilvC (FJ695_14020).
(3) 3-Hydroxy-3-methyl-2-oxobutanoic acid => (R)-2,3-Dihydroxy-3-methylbutanoate. (R)-2,3-Dihydroxy-3-methylbutanoate + NADP+ <=> 3-Hydroxy-3-methyl-2-oxobutanoic acid + NADPH + H+ (R04440, EC 1.1.1.86). Catalysed by ketol-acid reductoisomerase: ilvC.
  Alternative to steps 2-3: (S)-2-Acetolactate => (R)-2,3-Dihydroxy-3-methylbutanoate. (R)-2,3-Dihydroxy-3-methylbutanoate + NADP+ <=> (S)-2-Acetolactate + NADPH + H+ (R04439, EC 1.1.1.86). Catalysed by ketol-acid reductoisomerase: ilvC.
(4) (R)-2,3-Dihydroxy-3-methylbutanoate => 3-Methyl-2-oxobutanoic acid. (R)-2,3-Dihydroxy-3-methylbutanoate <=> 3-Methyl-2-oxobutanoic acid + H2O (R04441, EC 4.2.1.9). Catalysed by dihydroxy-acid dehydratase: ilvD (FJ695_20060).
(5) 3-Methyl-2-oxobutanoic acid <=> L-Valine. L-Valine + 2-Oxoglutarate <=> 3-Methyl-2-oxobutanoic acid + L-Glutamate (R01214, EC 2.6.1.42). Catalysed by branched-chain amino acid aminotransferase: FJ695_06425, FJ695_11705, FJ695_14295.
(6) New starting compound: 2-Oxobutanoate => (S)-2-Aceto-2-hydroxybutanoate. Pyruvate + 2-Oxobutanoate <=> (S)-2-Aceto-2-hydroxybutanoate + CO2 (R08648, EC 2.2.1.6). Catalysed by acetolactate synthase I/II/III large subunit: FJ695_01310, FJ695_06750, FJ695_10580, FJ695_12300, FJ695_12890, FJ695_22905, FJ695_23360, FJ695_27055; acetolactate synthase I/III small subunit: ilvN.
(7) (S)-2-Aceto-2-hydroxybutanoate <=> (R)-3-Hydroxy-3-methyl-2-oxopentanoate (R05069, EC 1.1.1.86). Catalysed by ketol-acid reductoisomerase: ilvC.
(8) (R)-3-Hydroxy-3-methyl-2-oxopentanoate => (R)-2,3-Dihydroxy-3-methylpentanoate. (R)-2,3-Dihydroxy-3-methylpentanoate + NADP+ <=> (R)-3-Hydroxy-3-methyl-2-oxopentanoate + NADPH + H+ (R05068, EC 1.1.1.86). Catalysed by ketol-acid reductoisomerase: ilvC.
(9) (R)-2,3-Dihydroxy-3-methylpentanoate => (S)-3-Methyl-2-oxopentanoic acid. (R)-2,3-Dihydroxy-3-methylpentanoate <=> (S)-3-Methyl-2-oxopentanoic acid + H2O (R05070, EC 4.2.1.9). Catalysed by dihydroxy-acid dehydratase: ilvD.
(10) (S)-3-Methyl-2-oxopentanoic acid <=> L-Isoleucine. L-Isoleucine + 2-Oxoglutarate <=> (S)-3-Methyl-2-oxopentanoic acid + L-Glutamate (R02199, EC 2.6.1.42). Catalysed by branched-chain amino acid aminotransferase: FJ695_06425, FJ695_11705, FJ695_14295.

## Lysine biosynthesis, succinyl-DAP pathway, aspartate => lysine (module M00016, complete in this genome)
(1) L-Aspartate => 4-Phospho-L-aspartate. ATP + L-Aspartate <=> ADP + 4-Phospho-L-aspartate (R00480, EC 2.7.2.4). Catalysed by aspartate kinase: FJ695_06980.
(2) 4-Phospho-L-aspartate => L-Aspartate 4-semialdehyde. L-Aspartate 4-semialdehyde + Orthophosphate + NADP+ <=> 4-Phospho-L-aspartate + NADPH + H+ (R02291, EC 1.2.1.11). Catalysed by aspartate-semialdehyde dehydrogenase: FJ695_06520.
(3) L-Aspartate 4-semialdehyde => (2S,4S)-4-Hydroxy-2,3,4,5-tetrahydrodipicolinate. L-Aspartate 4-semialdehyde + Pyruvate <=> (2S,4S)-4-Hydroxy-2,3,4,5-tetrahydrodipicolinate + H2O (R10147, EC 4.3.3.7). Catalysed by 4-hydroxy-tetrahydrodipicolinate synthase: FJ695_10860, FJ695_15965, FJ695_21545.
(4) (2S,4S)-4-Hydroxy-2,3,4,5-tetrahydrodipicolinate => 2,3,4,5-Tetrahydrodipicolinate. 2,3,4,5-Tetrahydrodipicolinate + NAD+ + H2O <=> (2S,4S)-4-Hydroxy-2,3,4,5-tetrahydrodipicolinate + NADH + H+ (R04198, EC 1.17.1.8). Catalysed by 4-hydroxy-tetrahydrodipicolinate reductase: FJ695_02080. Alternatively: 2,3,4,5-Tetrahydrodipicolinate + NADP+ + H2O <=> (2S,4S)-4-Hydroxy-2,3,4,5-tetrahydrodipicolinate + NADPH + H+ (R04199, EC 1.17.1.8). Catalysed by 4-hydroxy-tetrahydrodipicolinate reductase: FJ695_02080.
(5) 2,3,4,5-Tetrahydrodipicolinate => N-Succinyl-2-L-amino-6-oxoheptanedioate. Succinyl-CoA + 2,3,4,5-Tetrahydrodipicolinate + H2O <=> CoA + N-Succinyl-2-L-amino-6-oxoheptanedioate (R04365, EC 2.3.1.117). Catalysed by 2,3,4,5-tetrahydropyridine-2,6-dicarboxylate N-succinyltransferase: dapD (FJ695_00515).
(6) N-Succinyl-2-L-amino-6-oxoheptanedioate => N-Succinyl-LL-2,6-diaminoheptanedioate. N-Succinyl-LL-2,6-diaminoheptanedioate + 2-Oxoglutarate <=> N-Succinyl-2-L-amino-6-oxoheptanedioate + L-Glutamate (R04475, EC 2.6.1.17). Catalysed by acetylornithine/N-succinyldiaminopimelate aminotransferase: FJ695_25475; N-succinyldiaminopimelate aminotransferase: FJ695_04200, FJ695_23890.
(7) N-Succinyl-LL-2,6-diaminoheptanedioate => LL-2,6-Diaminoheptanedioate. N-Succinyl-LL-2,6-diaminoheptanedioate + H2O <=> Succinate + LL-2,6-Diaminoheptanedioate (R02734, EC 3.5.1.18). Catalysed by succinyl-diaminopimelate desuccinylase: dapE (FJ695_00525), FJ695_03260.
(8) LL-2,6-Diaminoheptanedioate <=> meso-2,6-Diaminoheptanedioate (R02735, EC 5.1.1.7). Catalysed by diaminopimelate epimerase: FJ695_04385.
(9) meso-2,6-Diaminoheptanedioate => L-Lysine. meso-2,6-Diaminoheptanedioate <=> L-Lysine + CO2 (R00451, EC 4.1.1.20). Catalysed by diaminopimelate decarboxylase: lysA (FJ695_05135).

## Methionine biosynthesis, aspartate => homoserine => methionine (module M00017, complete in this genome)
(1) L-Aspartate => 4-Phospho-L-aspartate. Reaction R00480 (FJ695_06980), as in step 1 of module M00016.
(2) 4-Phospho-L-aspartate => L-Aspartate 4-semialdehyde. Reaction R02291 (FJ695_06520), as in step 2 of module M00016.
(3) L-Aspartate 4-semialdehyde => L-Homoserine. L-Homoserine + NAD+ <=> L-Aspartate 4-semialdehyde + NADH + H+ (R01773, EC 1.1.1.3). Catalysed by homoserine dehydrogenase: FJ695_19290. Alternatively: L-Homoserine + NADP+ <=> L-Aspartate 4-semialdehyde + NADPH + H+ (R01775, EC 1.1.1.3). Catalysed by homoserine dehydrogenase: FJ695_19290.
(4) L-Homoserine => O-Succinyl-L-homoserine. Succinyl-CoA + L-Homoserine <=> CoA + O-Succinyl-L-homoserine (R01777, EC 2.3.1.46). Catalysed by homoserine O-acetyltransferase/O-succinyltransferase: FJ695_11100; homoserine O-succinyltransferase/O-acetyltransferase: FJ695_20260.
(5) O-Succinyl-L-homoserine => L-Cystathionine. O-Succinyl-L-homoserine + L-Cysteine <=> L-Cystathionine + Succinate (R03260, EC 2.5.1.48). Catalysed by cystathionine gamma-synthase: FJ695_19740.
(6) From the product of step 3: L-Homoserine => O-Phospho-L-homoserine. ATP + L-Homoserine <=> ADP + O-Phospho-L-homoserine (R01771, EC 2.7.1.39). Catalysed by homoserine kinase type II: thrB (FJ695_26440).
(7) O-Phospho-L-homoserine => L-Cystathionine. Reaction R13363. No gene is listed for this step.
(8) L-Cystathionine => L-Homocysteine. L-Cystathionine + H2O <=> L-Homocysteine + Ammonia + Pyruvate (R01286, EC 4.4.1.13). Catalysed by cysteine-S-conjugate beta-lyase: FJ695_05310, metC (FJ695_17400).
(9) L-Homocysteine => L-Methionine. 5-Methyltetrahydrofolate + L-Homocysteine <=> Tetrahydrofolate + L-Methionine (R00946, EC 2.1.1.13). Catalysed by 5-methyltetrahydrofolate--homocysteine methyltransferase: bmt (FJ695_19480), FJ695_20945, metH (FJ695_24025).

## Histidine biosynthesis, PRPP => histidine (module M00026, complete in this genome)
(1) 5-Phospho-alpha-D-ribose 1-diphosphate => 1-(5-Phospho-D-ribosyl)-ATP. 1-(5-Phospho-D-ribosyl)-ATP + Diphosphate <=> ATP + 5-Phospho-alpha-D-ribose 1-diphosphate (R01071, EC 2.4.2.17). Catalysed by ATP phosphoribosyltransferase: FJ695_26880; ATP phosphoribosyltransferase regulatory subunit: FJ695_26875.
(2) 1-(5-Phospho-D-ribosyl)-ATP => Phosphoribosyl-AMP. 1-(5-Phospho-D-ribosyl)-ATP + H2O <=> Phosphoribosyl-AMP + Diphosphate (R04035, EC 3.6.1.31). Catalysed by phosphoribosyl-ATP pyrophosphohydrolase: FJ695_03970.
(3) Phosphoribosyl-AMP => 5-(5-Phospho-D-ribosylaminoformimino)-1-(5-phosphoribosyl)-imidazole-4-carboxamide. Phosphoribosyl-AMP + H2O <=> 5-(5-Phospho-D-ribosylaminoformimino)-1-(5-phosphoribosyl)-imidazole-4-carboxamide (R04037, EC 3.5.4.19). Catalysed by phosphoribosyl-AMP cyclohydrolase: hisI (FJ695_14770).
(4) 5-(5-Phospho-D-ribosylaminoformimino)-1-(5-phosphoribosyl)-imidazole-4-carboxamide <=> N-(5'-Phospho-D-1'-ribulosylformimino)-5-amino-1-(5''-phospho-D-ribosyl)-4-imidazolecarboxamide (R04640, EC 5.3.1.16). Catalysed by phosphoribosylformimino-5-aminoimidazole carboxamide ribotide isomerase: hisA (FJ695_03960).
(5) N-(5'-Phospho-D-1'-ribulosylformimino)-5-amino-1-(5''-phospho-D-ribosyl)-4-imidazolecarboxamide => D-erythro-1-(Imidazol-4-yl)glycerol 3-phosphate. N-(5'-Phospho-D-1'-ribulosylformimino)-5-amino-1-(5''-phospho-D-ribosyl)-4-imidazolecarboxamide + L-Glutamine <=> D-erythro-1-(Imidazol-4-yl)glycerol 3-phosphate + 1-(5'-Phosphoribosyl)-5-amino-4-imidazolecarboxamide + L-Glutamate (R04558, EC 4.3.2.10). Catalysed by imidazole glycerol-phosphate synthase subunit HisF: hisF (FJ695_03965); imidazole glycerol-phosphate synthase subunit HisH: hisH (FJ695_03950).
(6) D-erythro-1-(Imidazol-4-yl)glycerol 3-phosphate => 3-(Imidazol-4-yl)-2-oxopropyl phosphate. D-erythro-1-(Imidazol-4-yl)glycerol 3-phosphate <=> 3-(Imidazol-4-yl)-2-oxopropyl phosphate + H2O (R03457, EC 4.2.1.19). Catalysed by imidazoleglycerol-phosphate dehydratase: hisB (FJ695_03940).
(7) 3-(Imidazol-4-yl)-2-oxopropyl phosphate => L-Histidinol phosphate. L-Histidinol phosphate + 2-Oxoglutarate <=> 3-(Imidazol-4-yl)-2-oxopropyl phosphate + L-Glutamate (R03243, EC 2.6.1.9). Catalysed by histidinol-phosphate aminotransferase: FJ695_04340, FJ695_17825.
(8) L-Histidinol phosphate => L-Histidinol. L-Histidinol phosphate + H2O <=> L-Histidinol + Orthophosphate (R03013, EC 3.1.3.15). Catalysed by histidinol-phosphatase: hisN (FJ695_07320).
(9) L-Histidinol => L-Histidinal. L-Histidinol + NAD+ <=> L-Histidinal + NADH + H+ (R03012, EC 1.1.1.23). Catalysed by histidinol dehydrogenase: hisD (FJ695_24385).
(10) L-Histidinal => L-Histidine. L-Histidinal + H2O + NAD+ <=> L-Histidine + NADH + H+ (R01163, EC 1.1.1.23). Catalysed by histidinol dehydrogenase: hisD.

## Shikimate pathway, phosphoenolpyruvate + erythrose-4P => chorismate (module M00022, complete in this genome)
(1) Phosphoenolpyruvate + D-Erythrose 4-phosphate => 2-Dehydro-3-deoxy-D-arabino-heptonate 7-phosphate. Phosphoenolpyruvate + D-Erythrose 4-phosphate + H2O <=> 2-Dehydro-3-deoxy-D-arabino-heptonate 7-phosphate + Orthophosphate (R01826, EC 2.5.1.54). Catalysed by 3-deoxy-7-phosphoheptulonate synthase: FJ695_20770.
(2) 2-Dehydro-3-deoxy-D-arabino-heptonate 7-phosphate => 3-Dehydroquinate. 2-Dehydro-3-deoxy-D-arabino-heptonate 7-phosphate <=> 3-Dehydroquinate + Orthophosphate (R03083, EC 4.2.3.4). Catalysed by 3-dehydroquinate synthase: FJ695_06185.
(3) 3-Dehydroquinate => 3-Dehydroshikimate. 3-Dehydroquinate <=> 3-Dehydroshikimate + H2O (R03084, EC 4.2.1.10). Catalysed by 3-dehydroquinate dehydratase II: aroQ (FJ695_24535).
(4) 3-Dehydroshikimate => Shikimate. Shikimate + NADP+ <=> 3-Dehydroshikimate + NADPH + H+ (R02413, EC 1.1.1.25). Catalysed by shikimate dehydrogenase: FJ695_04090.
(5) Shikimate => Shikimate 3-phosphate. ATP + Shikimate <=> ADP + Shikimate 3-phosphate (R02412, EC 2.7.1.71). Catalysed by shikimate kinase: FJ695_06180.
(6) Shikimate 3-phosphate => 5-O-(1-Carboxyvinyl)-3-phosphoshikimate. Phosphoenolpyruvate + Shikimate 3-phosphate <=> Orthophosphate + 5-O-(1-Carboxyvinyl)-3-phosphoshikimate (R03460, EC 2.5.1.19). Catalysed by 3-phosphoshikimate 1-carboxyvinyltransferase: aroA (FJ695_01455).
(7) 5-O-(1-Carboxyvinyl)-3-phosphoshikimate => Chorismate. 5-O-(1-Carboxyvinyl)-3-phosphoshikimate <=> Chorismate + Orthophosphate (R01714, EC 4.2.3.5). Catalysed by chorismate synthase: aroC (FJ695_25815).

## Tryptophan biosynthesis, chorismate => tryptophan (module M00023, complete in this genome)
(1) Chorismate => Anthranilate. Chorismate + Ammonia <=> Anthranilate + Pyruvate + H2O (R00985, EC 4.1.3.27). Catalysed by anthranilate synthase: FJ695_19990. Alternatively: Chorismate + L-Glutamine <=> Anthranilate + Pyruvate + L-Glutamate (R00986, EC 4.1.3.27). Catalysed by anthranilate synthase: FJ695_19990.
(2) Anthranilate => N-(5-Phospho-D-ribosyl)anthranilate. N-(5-Phospho-D-ribosyl)anthranilate + Diphosphate <=> Anthranilate + 5-Phospho-alpha-D-ribose 1-diphosphate (R01073, EC 2.4.2.18). Catalysed by anthranilate phosphoribosyltransferase: trpD (FJ695_19115).
(3) N-(5-Phospho-D-ribosyl)anthranilate <=> 1-(2-Carboxyphenylamino)-1-deoxy-D-ribulose 5-phosphate (R03509, EC 5.3.1.24). Catalysed by phosphoribosylanthranilate isomerase: FJ695_03870.
(4) 1-(2-Carboxyphenylamino)-1-deoxy-D-ribulose 5-phosphate => Indoleglycerol phosphate. 1-(2-Carboxyphenylamino)-1-deoxy-D-ribulose 5-phosphate <=> Indoleglycerol phosphate + CO2 + H2O (R03508, EC 4.1.1.48). Catalysed by indole-3-glycerol phosphate synthase: trpC (FJ695_19120).
(5) Indoleglycerol phosphate => L-Tryptophan. L-Serine + Indoleglycerol phosphate <=> L-Tryptophan + D-Glyceraldehyde 3-phosphate + H2O (R02722, EC 4.2.1.20). Catalysed by tryptophan synthase alpha chain: FJ695_03885; tryptophan synthase beta chain: trpB (FJ695_03875).

## Ornithine biosynthesis, glutamate => ornithine (module M00028, complete in this genome)
(1) L-Glutamate => N-Acetyl-L-glutamate. Acetyl-CoA + L-Glutamate <=> CoA + N-Acetyl-L-glutamate (R00259, EC 2.3.1.1). Catalysed by glutamate N-acetyltransferase / amino-acid N-acetyltransferase: argJ (FJ695_06925).
(2) N-Acetyl-L-glutamate => N-Acetyl-L-glutamate 5-phosphate. ATP + N-Acetyl-L-glutamate <=> ADP + N-Acetyl-L-glutamate 5-phosphate (R02649, EC 2.7.2.8). Catalysed by acetylglutamate kinase: argB (FJ695_00490).
(3) N-Acetyl-L-glutamate 5-phosphate => N-Acetyl-L-glutamate 5-semialdehyde. N-Acetyl-L-glutamate 5-semialdehyde + Orthophosphate + NADP+ <=> N-Acetyl-L-glutamate 5-phosphate + NADPH + H+ (R03443, EC 1.2.1.38). Catalysed by N-acetyl-gamma-glutamyl-phosphate reductase: argC (FJ695_05285).
(4) N-Acetyl-L-glutamate 5-semialdehyde => N-Acetylornithine. N-Acetylornithine + 2-Oxoglutarate <=> N-Acetyl-L-glutamate 5-semialdehyde + L-Glutamate (R02283, EC 2.6.1.11). Catalysed by acetylornithine/N-succinyldiaminopimelate aminotransferase: FJ695_25475.
(5) N-Acetylornithine => L-Ornithine. N-Acetylornithine + H2O <=> Acetate + L-Ornithine (R00669, EC 3.5.1.16). Catalysed by acetylornithine deacetylase: argE (FJ695_03760). Alternatively: N-Acetylornithine + L-Glutamate <=> L-Ornithine + N-Acetyl-L-glutamate (R02282, EC 2.3.1.35). Catalysed by glutamate N-acetyltransferase / amino-acid N-acetyltransferase: argJ.

## Glycolysis, core module involving three-carbon compounds (module M00002, complete in this genome)
(1) Glycerone phosphate <=> D-Glyceraldehyde 3-phosphate. D-Glyceraldehyde 3-phosphate <=> Glycerone phosphate (R01015, EC 5.3.1.1). Catalysed by triosephosphate isomerase (TIM): FJ695_19105.
(2) D-Glyceraldehyde 3-phosphate <=> 3-Phospho-D-glyceroyl phosphate. D-Glyceraldehyde 3-phosphate + Orthophosphate + NAD+ <=> 3-Phospho-D-glyceroyl phosphate + NADH + H+ (R01061, EC 1.2.1.12). Catalysed by glyceraldehyde 3-phosphate dehydrogenase (phosphorylating): gap (FJ695_07565), FJ695_14125, FJ695_25420.
(3) 3-Phospho-D-glyceroyl phosphate <=> 3-Phospho-D-glycerate. ATP + 3-Phospho-D-glycerate <=> ADP + 3-Phospho-D-glyceroyl phosphate (R01512, EC 2.7.2.3). Catalysed by phosphoglycerate kinase: FJ695_07555.
(4) 3-Phospho-D-glycerate <=> 2-Phospho-D-glycerate. 2-Phospho-D-glycerate <=> 3-Phospho-D-glycerate (R01518, EC 5.4.2.11). Catalysed by 2,3-bisphosphoglycerate-dependent phosphoglycerate mutase: FJ695_02075.
(5) 2-Phospho-D-glycerate <=> Phosphoenolpyruvate. 2-Phospho-D-glycerate <=> Phosphoenolpyruvate + H2O (R00658, EC 4.2.1.11). Catalysed by enolase 1/2/3: FJ695_18320.
(6) Phosphoenolpyruvate => Pyruvate. ATP + Pyruvate <=> ADP + Phosphoenolpyruvate (R00200, EC 2.7.1.40). Catalysed by pyruvate kinase: pyk (FJ695_07350).

## Pentose phosphate pathway, non-oxidative phase, fructose-6P => ribose-5P (module M00007, complete in this genome)
(1) D-Fructose 6-phosphate + D-Glyceraldehyde 3-phosphate <=> D-Erythrose 4-phosphate + D-Xylulose 5-phosphate (R01067, EC 2.2.1.1). Catalysed by transketolase: tkt (FJ695_07570).
(2) D-Erythrose 4-phosphate + D-Fructose 6-phosphate <=> Sedoheptulose 7-phosphate + D-Glyceraldehyde 3-phosphate. Sedoheptulose 7-phosphate + D-Glyceraldehyde 3-phosphate <=> D-Erythrose 4-phosphate + D-Fructose 6-phosphate (R08575, EC 2.2.1.2). Catalysed by transaldolase: fsa (FJ695_01655).
(3) Sedoheptulose 7-phosphate + D-Glyceraldehyde 3-phosphate <=> D-Ribose 5-phosphate + D-Xylulose 5-phosphate (R01641, EC 2.2.1.1). Catalysed by transketolase: tkt.
(4) D-Xylulose 5-phosphate <=> D-Ribulose 5-phosphate. D-Ribulose 5-phosphate <=> D-Xylulose 5-phosphate (R01529, EC 5.1.3.1). Catalysed by ribulose-phosphate 3-epimerase: FJ695_24110.
(5) D-Ribulose 5-phosphate <=> D-Ribose 5-phosphate. D-Ribose 5-phosphate <=> D-Ribulose 5-phosphate (R01056, EC 5.3.1.6). Catalysed by ribose 5-phosphate isomerase A: rpiA (FJ695_20805).

## Serine biosynthesis, glycerate-3P => serine (module M00020, complete in this genome)
(1) 3-Phospho-D-glycerate <=> 3-Phosphonooxypyruvate. 3-Phospho-D-glycerate + NAD+ <=> 3-Phosphonooxypyruvate + NADH + H+ (R01513, EC 1.1.1.95). Catalysed by D-3-phosphoglycerate dehydrogenase / 2-oxoglutarate reductase: FJ695_05585, FJ695_07705, serA (FJ695_12855).
(2) 3-Phosphonooxypyruvate <=> O-Phospho-L-serine. O-Phospho-L-serine + 2-Oxoglutarate <=> 3-Phosphonooxypyruvate + L-Glutamate (R04173, EC 2.6.1.52). Catalysed by phosphoserine aminotransferase: FJ695_07700.
(3) O-Phospho-L-serine => L-Serine. O-Phospho-L-serine + H2O <=> L-Serine + Orthophosphate (R00582, EC 3.1.3.3). Catalysed by phosphoserine phosphatase: serB (FJ695_13900).

## Citrate cycle, first carbon oxidation, oxaloacetate => 2-oxoglutarate (module M00010, complete in this genome)
(1) Oxaloacetate + Acetyl-CoA => Citrate. Citrate + CoA <=> Acetyl-CoA + H2O + Oxaloacetate (R00351, EC 2.3.3.1). Catalysed by citrate synthase: FJ695_04690, FJ695_04695, gltA (FJ695_16430), FJ695_22935.
(2) Citrate => Isocitrate. Citrate <=> cis-Aconitate + H2O (R01325, EC 4.2.1.3). Catalysed by aconitate hydratase 2 / 2-methylisocitrate dehydratase: FJ695_05315. Then: Isocitrate <=> cis-Aconitate + H2O (R01900, EC 4.2.1.3). Catalysed by aconitate hydratase 2 / 2-methylisocitrate dehydratase: FJ695_05315. Alternatively: Citrate <=> Isocitrate (R01324, EC 4.2.1.3). Catalysed by aconitate hydratase 2 / 2-methylisocitrate dehydratase: FJ695_05315.
(3) Isocitrate => 2-Oxoglutarate. Isocitrate + NADP+ <=> Oxalosuccinate + NADPH + H+ (R01899, EC 1.1.1.42). Catalysed by isocitrate dehydrogenase: FJ695_13770, FJ695_14040. Then: Oxalosuccinate <=> 2-Oxoglutarate + CO2 (R00268, EC 1.1.1.42). Catalysed by isocitrate dehydrogenase: FJ695_13770, FJ695_14040. Alternatively: Isocitrate + NADP+ <=> 2-Oxoglutarate + CO2 + NADPH + H+ (R00267, EC 1.1.1.42). Catalysed by isocitrate dehydrogenase: FJ695_13770, FJ695_14040.

## Proline biosynthesis, glutamate => proline (module M00015, complete in this genome)
(1) L-Glutamate => L-Glutamyl 5-phosphate. ATP + L-Glutamate <=> ADP + L-Glutamyl 5-phosphate (R00239, EC 2.7.2.11). Catalysed by glutamate 5-kinase: FJ695_01220.
(2) L-Glutamyl 5-phosphate => L-Glutamate 5-semialdehyde. L-Glutamate 5-semialdehyde + Orthophosphate + NADP+ <=> L-Glutamyl 5-phosphate + NADPH + H+ (R03313, EC 1.2.1.41). Catalysed by glutamate-5-semialdehyde dehydrogenase: FJ695_01215.
(3) L-Glutamate 5-semialdehyde => (S)-1-Pyrroline-5-carboxylate. L-Glutamate 5-semialdehyde <=> (S)-1-Pyrroline-5-carboxylate + H2O (R03314). Non-enzymatic.
(4) (S)-1-Pyrroline-5-carboxylate => L-Proline. L-Proline + NADP+ <=> (S)-1-Pyrroline-5-carboxylate + NADPH + H+ (R01251, EC 1.5.1.2). Catalysed by pyrroline-5-carboxylate reductase: FJ695_11675.

## Arginine biosynthesis, ornithine => arginine (module M00844, complete in this genome)
(1) Carbamoyl phosphate + L-Ornithine => L-Citrulline. Carbamoyl phosphate + L-Ornithine <=> Orthophosphate + L-Citrulline (R01398, EC 2.1.3.3). Catalysed by ornithine carbamoyltransferase: argF (FJ695_25470).
(2) L-Citrulline + L-Aspartate => N-(L-Arginino)succinate. ATP + L-Citrulline + L-Aspartate <=> AMP + Diphosphate + N-(L-Arginino)succinate (R01954, EC 6.3.4.5). Catalysed by argininosuccinate synthase: FJ695_06340.
(3) N-(L-Arginino)succinate => L-Arginine + Fumarate. N-(L-Arginino)succinate <=> Fumarate + L-Arginine (R01086, EC 4.3.2.1). Catalysed by argininosuccinate lyase: argH (FJ695_05125).

## Cysteine biosynthesis, serine => cysteine (module M00021, complete in this genome)
(1) L-Serine => O-Acetyl-L-serine. L-Serine + Acetyl-CoA <=> O-Acetyl-L-serine + CoA (R00586, EC 2.3.1.30). Catalysed by serine O-acetyltransferase: cysE (FJ695_14720).
(2) O-Acetyl-L-serine + Hydrogen sulfide => L-Cysteine. O-Acetyl-L-serine + Hydrogen sulfide <=> L-Cysteine + Acetate (R00897, EC 2.5.1.47). Catalysed by cysteine synthase: cysK (FJ695_04605), FJ695_17475.

## Phenylalanine biosynthesis, chorismate => phenylpyruvate => phenylalanine (module M00024, partly present)
(1) Chorismate <=> Prephenate (R01715, EC 5.4.99.5). Catalysed by chorismate mutase: FJ695_05340; chorismate mutase / prephenate dehydratase: FJ695_04345.
(2) Prephenate => Phenylpyruvate. Prephenate <=> Phenylpyruvate + H2O + CO2 (R01373, EC 4.2.1.51). Catalysed by prephenate dehydratase: FJ695_02065; chorismate mutase / prephenate dehydratase: FJ695_04345.
(3) Phenylpyruvate => L-Phenylalanine. L-Phenylalanine + 2-Oxoglutarate <=> Phenylpyruvate + L-Glutamate (R00694, EC 2.6.1.1, 2.6.1.9). Catalysed by aspartate aminotransferase: FJ695_11960; histidinol-phosphate aminotransferase: FJ695_04340, FJ695_17825.

## Isoleucine biosynthesis, pyruvate => 2-oxobutanoate (module M00535, partly present)
(1) Pyruvate => (R)-2-Methylmalate. Reaction R07399. No gene is listed for this step.
(2) (R)-2-Methylmalate => 2-Methylmaleate. (R)-2-Methylmalate <=> 2-Methylmaleate + H2O (R03896, EC 4.2.1.35). Catalysed by 3-isopropylmalate/(R)-2-methylmalate dehydratase large subunit: leuC (FJ695_04900), leuC (FJ695_25300); 3-isopropylmalate/(R)-2-methylmalate dehydratase small subunit: leuD (FJ695_05290), leuD (FJ695_25295).
(3) 2-Methylmaleate => D-erythro-3-Methylmalate. 2-Methylmaleate + H2O <=> D-erythro-3-Methylmalate (R03898, EC 4.2.1.35). Catalysed by 3-isopropylmalate/(R)-2-methylmalate dehydratase large subunit: leuC; 3-isopropylmalate/(R)-2-methylmalate dehydratase small subunit: leuD.
(4) D-erythro-3-Methylmalate => 2-Oxobutanoate. 2-Oxobutanoate + CO2 + NADH + H+ <=> D-erythro-3-Methylmalate + NAD+ (R00994, EC 1.1.1.85). Catalysed by 3-isopropylmalate dehydrogenase: leuB (FJ695_06600), FJ695_09680.

## Formaldehyde assimilation, ribulose monophosphate pathway (module M00345, partly present)
(1) D-Ribulose 5-phosphate + Formaldehyde <=> D-arabino-Hex-3-ulose 6-phosphate. Reaction R05338. No gene is listed for this step.
(2) D-arabino-Hex-3-ulose 6-phosphate <=> D-Fructose 6-phosphate. Reaction R05339. No gene is listed for this step.
(3) D-Fructose 6-phosphate <=> D-Fructose 1,6-bisphosphate. ATP + D-Fructose 6-phosphate <=> ADP + D-Fructose 1,6-bisphosphate (R00756, EC 2.7.1.11). Catalysed by 6-phosphofructokinase 2: FJ695_03270; ATP-dependent phosphofructokinase / diphosphate-dependent phosphofructokinase: FJ695_14115.
(4) D-Fructose 1,6-bisphosphate <=> D-Glyceraldehyde 3-phosphate. D-Fructose 1,6-bisphosphate <=> Glycerone phosphate + D-Glyceraldehyde 3-phosphate (R01068, EC 4.1.2.13). Catalysed by fructose-bisphosphate aldolase, class II: FJ695_07545, FJ695_17855.

## Further reactions
  N-Acetyl-L-citrulline => L-Citrulline. N-Acetyl-L-citrulline + H2O <=> Acetate + L-Citrulline (R09107, EC 3.5.1.16). Catalysed by acetylornithine deacetylase: argE.
  L-Threonine => 2-Oxobutanoate. L-Threonine <=> 2-Oxobutanoate + Ammonia (R00996, EC 4.3.1.19). Catalysed by threonine dehydratase: eutB (FJ695_10270), FJ695_13290, ilvA (FJ695_27000).
  L-Methionine => S-Adenosyl-L-methionine. Orthophosphate + Diphosphate + S-Adenosyl-L-methionine <=> ATP + L-Methionine + H2O (R00177, EC 2.5.1.6). Catalysed by S-adenosylmethionine synthetase: FJ695_02155.
  L-Arginine => L-Ornithine + Urea. L-Arginine + H2O <=> L-Ornithine + Urea (R00551, EC 3.5.3.1). Catalysed by arginase: rocF (FJ695_03915).
  O-Phospho-L-homoserine => L-Threonine. O-Phospho-L-homoserine + H2O <=> L-Threonine + Orthophosphate (R01466, EC 4.2.3.1). Catalysed by threonine synthase: FJ695_26470.
  Prephenate => 3-(4-Hydroxyphenyl)pyruvate. Prephenate + NAD+ <=> 3-(4-Hydroxyphenyl)pyruvate + CO2 + NADH + H+ (R01728, EC 1.3.1.12). Catalysed by cyclohexadieny/prephenate dehydrogenase: FJ695_04335.
  3-(4-Hydroxyphenyl)pyruvate => L-Tyrosine. L-Tyrosine + 2-Oxoglutarate <=> 3-(4-Hydroxyphenyl)pyruvate + L-Glutamate (R00734, EC 2.6.1.1, 2.6.1.9). Catalysed by aspartate aminotransferase: FJ695_11960; histidinol-phosphate aminotransferase: FJ695_04340, FJ695_17825.
  L-Arogenate => L-Tyrosine. L-Arogenate + NAD+ <=> L-Tyrosine + CO2 + NADH + H+ (R00732, EC 1.3.1.43). Catalysed by cyclohexadieny/prephenate dehydrogenase: FJ695_04335.
  L-Arogenate => L-Phenylalanine. L-Arogenate <=> L-Phenylalanine + H2O + CO2 (R00691, EC 4.2.1.51). Catalysed by prephenate dehydratase: FJ695_02065; chorismate mutase / prephenate dehydratase: FJ695_04345.
  D-Ribose 5-phosphate => 5-Phospho-alpha-D-ribose 1-diphosphate. ATP + D-Ribose 5-phosphate <=> AMP + 5-Phospho-alpha-D-ribose 1-diphosphate (R01049, EC 2.7.6.1). Catalysed by ribose-phosphate pyrophosphokinase: FJ695_11640.
  Pyruvate => Oxaloacetate. ATP + Pyruvate + HCO3- <=> ADP + Orthophosphate + Oxaloacetate (R00344, EC 6.4.1.1). Catalysed by pyruvate carboxylase: pyc (FJ695_05770).
  3-Methyl-2-oxobutanoic acid => alpha-Isopropylmalate. alpha-Isopropylmalate + CoA <=> Acetyl-CoA + 3-Methyl-2-oxobutanoic acid + H2O (R01213, EC 2.3.3.13). Catalysed by 2-isopropylmalate synthase: FJ695_13915, FJ695_20700.
  alpha-Isopropylmalate => (2R,3S)-3-Isopropylmalate. (2R,3S)-3-Isopropylmalate <=> alpha-Isopropylmalate (R10170, EC 4.2.1.33). Catalysed by 3-isopropylmalate/(R)-2-methylmalate dehydratase large subunit: leuC; 3-isopropylmalate/(R)-2-methylmalate dehydratase small subunit: leuD.
  (2R,3S)-3-Isopropylmalate => 4-Methyl-2-oxopentanoate. (2R,3S)-3-Isopropylmalate + NAD+ <=> 4-Methyl-2-oxopentanoate + CO2 + NADH + H+ (R10052, EC 1.1.1.85). Catalysed by 3-isopropylmalate dehydrogenase: leuB, FJ695_09680.
  L-Aspartate <=> Oxaloacetate. L-Aspartate + 2-Oxoglutarate <=> Oxaloacetate + L-Glutamate (R00355, EC 2.6.1.1). Catalysed by aspartate aminotransferase: FJ695_11960.
  L-Glutamate => L-Glutamine. ATP + L-Glutamate + Ammonia <=> ADP + Orthophosphate + L-Glutamine (R00253, EC 6.3.1.2). Catalysed by glutamine synthetase: FJ695_08560, glnA (FJ695_15905), FJ695_27200, FJ695_27210.
  L-Glutamine => L-Glutamate. 2 L-Glutamate + NADP+ <=> L-Glutamine + 2-Oxoglutarate + NADPH + H+ (R00114, EC 1.4.1.13). Catalysed by glutamate synthase (NADPH) large chain: gltB (FJ695_07275); glutamate synthase (NADPH) small chain: FJ695_07270.
  L-Threonine <=> Glycine. L-Threonine <=> Glycine + Acetaldehyde (R00751, EC 4.1.2.48). Catalysed by threonine aldolase: FJ695_07300.
  Glycine <=> L-Serine. 5,10-Methylenetetrahydrofolate + Glycine + H2O <=> Tetrahydrofolate + L-Serine (R00945, EC 2.1.2.1). Catalysed by glycine hydroxymethyltransferase: FJ695_10455, FJ695_19370, FJ695_21365.
  L-Serine => Pyruvate. L-Serine <=> Pyruvate + Ammonia (R00220, EC 4.3.1.17, 4.3.1.19). Catalysed by L-serine dehydratase: FJ695_10420, FJ695_27460; threonine dehydratase: eutB, FJ695_13290, ilvA.
  L-Ornithine => L-Proline. L-Ornithine <=> L-Proline + Ammonia (R00671, EC 4.3.1.12). Catalysed by ornithine cyclodeaminase: FJ695_03920.
  (S)-1-Pyrroline-5-carboxylate => L-Proline. L-Proline + NAD+ <=> (S)-1-Pyrroline-5-carboxylate + NADH + H+ (R01248, EC 1.5.1.2). Catalysed by pyrroline-5-carboxylate reductase: FJ695_11675.
  O-Phospho-L-serine => L-Cysteine. O-Phospho-L-serine + Hydrogen sulfide <=> L-Cysteine + Orthophosphate (R07274, EC 2.5.1.47). Catalysed by cysteine synthase: cysK, FJ695_17475.
  L-Histidinol => L-Histidine. L-Histidinol + 2 NAD+ + H2O <=> L-Histidine + 2 NADH + 2 H+ (R01158, EC 1.1.1.23). Catalysed by histidinol dehydrogenase: hisD.
  L-Leucine <=> 4-Methyl-2-oxopentanoate. L-Leucine + 2-Oxoglutarate <=> 4-Methyl-2-oxopentanoate + L-Glutamate (R01090, EC 2.6.1.42). Catalysed by branched-chain amino acid aminotransferase: FJ695_06425, FJ695_11705, FJ695_14295.

## Modules complete in this genome
  Valine/isoleucine biosynthesis, pyruvate => valine / 2-oxobutanoate => isoleucine (M00019)
  Serine biosynthesis, glycerate-3P => serine (M00020)
  Cysteine biosynthesis, serine => cysteine (M00021)
  Shikimate pathway, phosphoenolpyruvate + erythrose-4P => chorismate (M00022)
  Tryptophan biosynthesis, chorismate => tryptophan (M00023)
  Histidine biosynthesis, PRPP => histidine (M00026)
  Ornithine biosynthesis, glutamate => ornithine (M00028)
  Citrate cycle, first carbon oxidation, oxaloacetate => 2-oxoglutarate (M00010)
  Glycolysis, core module involving three-carbon compounds (M00002)
  PRPP biosynthesis, ribose-5P => PRPP (M00005)
  Pentose phosphate pathway, non-oxidative phase, fructose-6P => ribose-5P (M00007)
  Proline biosynthesis, glutamate => proline (M00015)
  Lysine biosynthesis, succinyl-DAP pathway, aspartate => lysine (M00016)
  Methionine biosynthesis, aspartate => homoserine => methionine (M00017)
  Threonine biosynthesis, aspartate => homoserine => threonine (M00018)
  Isoleucine biosynthesis, threonine => 2-oxobutanoate => isoleucine (M00570)
  Leucine biosynthesis, 2-oxoisovalerate => 2-oxoisocaproate (M00432)
  Arginine biosynthesis, ornithine => arginine (M00844)
